Pentose and glucuronate interconversions in an organism or community that the file does not name
Subsystem of 1496.3074.PATRIC.KEGGprot.bhi (csbl/cdifficile_diet_interactions), a genome-scale metabolic model of an organism or community that the file does not name. It holds 8 reactions and 16 genes.
The model file names no subsystems; reactions are grouped by the subsystem or pathway that their identifiers have in BiGG, VMH, KEGG or MetaCyc, so a group may be only a fragment of its pathway.
Identifiers like cdf:CD630_22780 are KEGG genes, often of other species, which seem to stand in for this genome's matching genes.

1. L-ribulose-5-phosphate 4-epimerase, EC 5.1.3.4
   L-ribulose-5-phosphate <=> D-Xylulose5-phosphate  (cytosol)
   Genes: cdf:CD630_22780

2. Xylulokinase, EC 2.7.1.17
   ATP + D-Lyxulose <=> ADP + H+ + D-Xylulose5-phosphate  (cytosol)
   Genes: cdf:CD630_30650

3. D-xylose aldose-ketose-isomerase, EC 5.3.1.5
   alpha-D-Xylose <=> D-Lyxulose  (cytosol)
   Genes: cdf:CD630_30640

4. 2,3-cis-polyol(DPN) dehydrogenase (C3-5), EC 1.1.1.9
   Xylitol + NAD <=> NADH + H+ + D-Lyxulose  (cytosol)
   Genes: cdf:CD630_23240 or cdf:CD630_23230 or cdc:CD196_2134 or cdf:CD630_04900

5. D-Altronate Hydro-Lyase (2-Dehydro-3-Deoxy-D-Gluconate-Forming), EC 4.2.1.7
   D-Altronate => 2-keto-3-deoxygluconate + H2O  (cytosol)
   Genes: cdf:CD630_28710 or cdf:CD630_30030 or cdf:CD630_30020 or cdf:CD630_28720

6. GALU, EC 2.7.7.9
   UTP + Glucose-1-phosphate <=> PPi + UDP-glucose  (cytosol)
   Genes: cdf:CD630_34880 or cdc:CD196_2556

7. 2-Dehydro-3-Deoxy-D-Pentonate Glycolaldehyde-Lyase (Pyruvate-Forming), EC 4.1.2.28
   2-Dehydro-3-deoxy-D-xylonate <=> Glycolaldehyde + Pyruvate  (cytosol)
   Genes: cdf:CD630_30000 or lrs:PX52LOC_00995

8. 2,5-dioxopentanoate:NADP+ 5-oxidoreductase, EC 1.2.1.26, 1.2.1.3
   2,5-Dioxopentanoate + H2O + NADP <=> NADPH + 2-Oxoglutarate + 2 H+  (cytosol)
   Genes: cdc:CD196_2070